SRR9219825.asm1 (Gibbons-Lab/2021_microbiome_course_data): Nucleotides and nucleic acids
Organism: an organism or community that the file does not name
3 reactions and 2 genes.
The model file names no subsystems; reactions are grouped by the subsystem or pathway that their identifiers have in BiGG, VMH, KEGG or MetaCyc, so a group may be only a fragment of its pathway.

1. Phosphoribosylformylglycinamidine synthase (PRFGS_1), EC 6.3.5.3
   ATP + N2-Formyl-N1-(5-phospho-D-ribosyl)glycinamide + L-Glutamine + H2O => ADP + 2-(Formamido)-N1-(5-phospho-D-ribosyl)acetamidine + L-Glutamate + 2 H+ + Phosphate  (cytosol)
   Genes: k141_20_504
   Rhea 17129, 17130; MetaNetX MNXR138721

2. Phosphoribosylaminoimidazole synthetase (PRAIS_1), EC 6.3.3.1
   ATP + 2-(Formamido)-N1-(5-phospho-D-ribosyl)acetamidine => ADP + 5-amino-1-(5-phospho-D-ribosyl)imidazole + H+ + Phosphate  (cytosol)
   Genes: k141_20_508
   Rhea 23032, 23033; MetaNetX MNXR138720

3. Uricase (URIC), EC 1.7.3.3
   2 H2O + O2 + Urate => Allantoin + CO2 + Hydrogen peroxide  (cytosol)
   Rhea 30651, 30652; MetaNetX MNXR105159